Pentose phosphate pathway in Streptococcus lutetiensis 033
Subsystem of AGORA2 Streptococcus lutetiensis 033, a genome-scale metabolic model of Streptococcus lutetiensis 033, version 2.01. It holds 10 reactions and 16 genes.

1. Phosphopentomutase (PPM), EC 5.4.2.-, 5.4.2.2, 5.4.2.7
   alpha-D-Ribose 1-phosphate <-> alpha-D-Ribose 5-phosphate  (cytosol)
   Genes: g.206799.CDS.540 or g.206799.CDS.1010
   MetaNetX MNXR103115

2. Phosphoribosylpyrophosphate Synthetase (PRPPS), EC 2.7.6.1
   ATP + alpha-D-Ribose 5-phosphate <-> AMP + proton + 5-Phospho-alpha-D-ribose 1-diphosphate  (cytosol)
   Genes: g.206799.CDS.95 or g.206799.CDS.393
   MetaNetX MNXR103215

3. Ribose-5-Phosphate Isomerase (RPI), EC 5.3.1.6
   alpha-D-Ribose 5-phosphate <-> D-ribulose 5-phosphate(2-)  (cytosol)
   Genes: g.206799.CDS.423
   MetaNetX MNXR104084

4. Ribulose 5-Phosphate 3-Epimerase (RPE), EC 5.1.3.1
   D-ribulose 5-phosphate(2-) <-> D-xylulose 5-phosphate(2-)  (cytosol)
   Genes: g.206799.CDS.1812 or (g.206799.CDS.804 or g.206799.CDS.803)
   KEGG R01529; MetaNetX MNXR104083

5. Transketolase (TKT1), EC 2.2.1.1
   alpha-D-Ribose 5-phosphate + D-xylulose 5-phosphate(2-) <-> Glyceraldehyde 3-phosphate + Sedoheptulose 7-phosphate  (cytosol)
   Genes: g.206799.CDS.462 or g.206799.CDS.482 or g.206799.CDS.842 or g.206799.CDS.576
   MetaNetX MNXR104868

6. 2-Deoxy-D-ribose-5-phosphate acetaldehyde-lyase (DRPAr), EC 4.1.2.4
   2-deoxy-D-ribose 5-phosphate(2-) <-> Acetaldehyde + Glyceraldehyde 3-phosphate  (cytosol)
   Genes: g.206799.CDS.1783
   MetaNetX MNXR50871

7. Transketolase (TKT2), EC 2.2.1.1
   D-Erythrose 4-phosphate + D-xylulose 5-phosphate(2-) <-> D-Fructose 6-phosphate + Glyceraldehyde 3-phosphate  (cytosol)
   Genes: g.206799.CDS.576 or g.206799.CDS.462 or g.206799.CDS.482 or g.206799.CDS.842
   KEGG R01830; MetaNetX MNXR104869

8. ATPSedoheptulose 7-phosphate 1-phosphotransferase (PFK_3), EC 2.7.1.11
   ATP + Sedoheptulose 7-phosphate -> ADP + proton + Sedoheptulose 1,7-bisphosphate  (cytosol)
   Genes: g.206799.CDS.194 or g.206799.CDS.298
   MetaNetX MNXR4174

9. Sedoheptulose 1,7-bisphosphate D-glyceraldehyde-3-phosphate-lyase (FBA3), EC 4.1.2.13
   Sedoheptulose 1,7-bisphosphate <-> Dihydroxyacetone phosphate + D-Erythrose 4-phosphate  (cytosol)
   Genes: g.206799.CDS.192
   MetaNetX MNXR2186

10. 2-Deoxy-D-Ribose 1-Phosphate 1, 5-Phosphomutase Ec:5.4.2.7 (r0570)
   2-Deoxy-D-ribose 1-phosphate <-> 2-deoxy-D-ribose 5-phosphate(2-)  (cytosol)
   Genes: g.206799.CDS.540
   MetaNetX MNXR4396